Biotin metabolism in Bordetella pertussis (strain Tohama I / ATCC BAA-589 / NCTC 13251)
Subsystem of Path2Models BMID000000141428, a genome-scale metabolic model of Bordetella pertussis (strain Tohama I / ATCC BAA-589 / NCTC 13251). It holds 18 reactions and 26 genes.
The model assigns no subsystems; reactions are grouped by the KEGG pathway of their KEGG reaction, so a group may be only a fragment of its pathway. Arrows are two-way because the pipeline did not curate directions.

1. Biotinyl-5'-AMP:apo-[carboxylase] ligase (AMP-forming), EC 6.3.4.10, 6.3.4.11, 6.3.4.15, 6.3.4.9
   H(+) + AMP + Holo-[carboxylase] <-> biotinyl-5'-AMP + Apo-[carboxylase]  (intracellular)
   Genes: BP0098

2. biotin:CoA ligase (AMP-forming), EC 6.2.1.11, 6.3.4.10, 6.3.4.11, 6.3.4.15, 6.3.4.9
   H(+) + ATP + biotin <-> diphosphate(3-) + biotinyl-5'-AMP  (intracellular)
   Genes: BP0098

3. 6-Carboxyhyxanoate:CoA ligase (AMP-forming), EC 6.2.1.14
   diphosphate(3-) + AMP + pimeloyl-CoA(5-) <-> CoA + pimelate(2-) + ATP  (intracellular)
   Genes: MetaCyc_BP1933_MONOMER

4. 7,8-Diaminononanoate:carbon-dioxide cyclo-ligase, EC 6.3.3.3
   3 H(+) + dethiobiotin(1-) + ADP + phosphate <-> 7,8-diaminononanoate cation + CO(2) + ATP  (intracellular)
   Genes: BP2162 or MetaCyc_BP2162_MONOMER

5. 6-Carboxyhexanoyl-CoA:L-alanine C-carboxyhexanoyltransferase (decarboxylating), EC 2.3.1.47
   H(+) + L-alanine zwitterion + pimeloyl-CoA(5-) <-> 8-amino-7-oxononanoic acid zwitterion + CoA + CO(2)  (intracellular)
   Genes: BP2164 or MetaCyc_BP2164_MONOMER

6. S-Adenosyl-L-methionine:8-amino-7-oxononanoate aminotransferase, EC 2.6.1.62
   8-amino-7-oxononanoic acid zwitterion + S-adenosyl-L-methionine <-> 7,8-diaminononanoate cation + S-adenosyl-4-methylthio-2-oxobutanoate  (intracellular)
   Genes: BP2165 or MetaCyc_BP2165_MONOMER

7. RXN-11484.c, EC 2.3.1.47
   8-amino-7-oxononanoic acid zwitterion + CO(2) + holo-[acyl-carrier protein] <-> Pimelyl-[acyl-carrier protein] + L-alanine zwitterion  (intracellular)
   Genes: BP2164

8. pimelyl-[acyl-carrier protein] methyl ester hydrolase, EC 3.1.1.85
   Pimelyl-[acyl-carrier protein] + methanol <-> Pimelyl-[acyl-carrier protein] methyl ester + H2O  (intracellular)
   Genes: BP2163

9. pimelyl-[acyl-carrier protein]-methyl-ester:NADP+ oxidoreductase, EC 1.3.1.10
   H(+) + NADPH + Enoylpimeloyl-[acp] methyl ester <-> Pimelyl-[acyl-carrier protein] methyl ester + NADP(+)  (intracellular)
   Genes: BP1002 or BP3215

10. 3-hydroxyglutaryl-[acp]-methyl-ester:NADP+ oxidoreductase, EC 1.1.1.100
   H(+) + NADPH + 3-Ketoglutaryl-[acp] methyl ester <-> NADP(+) + 3-Hydroxyglutaryl-[acp] methyl ester  (intracellular)
   Genes: BP0466 or BP0772 or BP0813 or BP0859 or BP1128 or BP1668 or BP1672 or BP1785 or BP2441 or BP2554 or BP3010

11. 3-hydroxyglutaryl-[acp]-methyl-ester hydro-lyase, EC 4.2.1.59
   H2O + Enoylglutaryl-[acp] methyl ester <-> 3-Hydroxyglutaryl-[acp] methyl ester  (intracellular)
   Genes: BP1430

12. glutaryl-[acp]-methyl-ester:NADP+ oxidoreductase, EC 1.3.1.10
   H(+) + NADPH + Enoylglutaryl-[acp] methyl ester <-> NADP(+) + Glutaryl-[acp] methyl ester  (intracellular)
   Genes: BP1002 or BP3215

13. glutaryl-[acp]-methyl-ester:malonyl-[acyl-carrier protein] C-acyltransferase (decarboxylating), EC 2.3.1.179, 2.3.1.41
   CO(2) + holo-[acyl-carrier protein] + 3-Ketopimeloyl-[acp] methyl ester <-> carboxyacetyl-[acyl-carrier protein] + Glutaryl-[acp] methyl ester  (intracellular)
   Genes: BP2439

14. S-adenosyl-L-methionine:malonyl-CoA O-methyltransferase, EC 2.1.1.197
   H(+) + S-adenosyl-L-homocysteine + Malonyl-[acp] methyl ester <-> S-adenosyl-L-methionine + carboxyacetyl-[acyl-carrier protein]  (intracellular)
   Genes: BP0599

15. dethiobiotin:sulfur sulfurtransferase, EC 2.8.1.6
   2 H(+) + dethiobiotin(1-) + 2 S-adenosyl-L-methionine + 2 e(-) + a sulfur acceptor <-> biotin + 2 5'-deoxyadenosine + 2 L-methionine zwitterion  (intracellular)
   Genes: BP2718

16. malonyl-[acyl-carrier protein]-methyl-ester:malonyl-[acyl-carrier protein] C-acyltransferase, EC 2.3.1.179, 2.3.1.41
   CO(2) + holo-[acyl-carrier protein] + 3-Ketoglutaryl-[acp] methyl ester <-> carboxyacetyl-[acyl-carrier protein] + Malonyl-[acp] methyl ester  (intracellular)
   Genes: BP2439

17. 3-hydroxypimeloyl-[acp]-methyl-ester:NADP+ oxidoreductase, EC 1.1.1.100
   H(+) + NADPH + 3-Ketopimeloyl-[acp] methyl ester <-> NADP(+) + 3-Hydroxypimeloyl-[acp] methyl ester  (intracellular)
   Genes: BP0466 or BP0772 or BP0813 or BP0859 or BP1128 or BP1668 or BP1672 or BP1785 or BP2441 or BP2554 or BP3010

18. 3-hydroxypimeloyl-[acp]-methyl-ester hydro-lyase, EC 4.2.1.59
   H2O + Enoylpimeloyl-[acp] methyl ester <-> 3-Hydroxypimeloyl-[acp] methyl ester  (intracellular)
   Genes: BP1430